Phenylalanine, tyrosine and tryptophan biosynthesis in Lacticaseibacillus rhamnosus
Subsystem of Lactobacillus rhamnosus strain BFE5264 (Tjmoutinho/Lactobacillus), a genome-scale metabolic model of Lacticaseibacillus rhamnosus. It holds 7 reactions and 9 genes.
The model file names no subsystems; reactions are grouped by the subsystem or pathway that their identifiers have in BiGG, VMH, KEGG or MetaCyc, so a group may be only a fragment of its pathway.

1. Shikimate:NADP+ 3-oxidoreductase, EC 1.1.1.25, 1.1.1.282
   NADP + Shikimate ⇌ NADPH + H+ + 3-Dehydroshikimate  (cytosol)
   Genes: 47715_._247_._peg_._2779 or 47715_._247_._peg_._2782

2. L-arogenate:2-oxoglutarate aminotransferase, EC 2.6.1.57, 2.6.1.78
   Oxaloacetate + Pretyrosine ⇌ L-Aspartate + Prephenate  (cytosol)
   Genes: 47715_._247_._peg_._1335 or 47715_._247_._peg_._3030

3. N-(5-Phospho-D-ribosyl)anthranilate:pyrophosphate phosphoribosyl-transferase, EC 2.4.2.18
   Anthranilate + PRPP → PPi + H+ + N-5-phosphoribosyl-anthranilate  (cytosol)
   Genes: 47715_._247_._peg_._2319

4. N-(5-Phospho-beta-D-ribosyl)anthranilate ketol-isomerase, EC 5.3.1.24
   N-5-phosphoribosyl-anthranilate ⇌ 1-(2-carboxyphenylamino)-1-deoxyribulose 5-phosphate  (cytosol)
   Genes: 47715_._247_._peg_._2317

5. 1-(2-Carboxyphenylamino)-1-deoxy-D-ribulose-5-phosphate carboxy-lyase(cyclizing), EC 4.1.1.48
   H+ + 1-(2-carboxyphenylamino)-1-deoxyribulose 5-phosphate → H2O + CO2 + Indoleglycerol phosphate  (cytosol)
   Genes: 47715_._247_._peg_._2318

6. (1S,2R)-1-C-(indol-3-yl)glycerol 3-phosphate D-glyceraldehyde-3-phosphate-lyase, EC 4.1.2.8, 4.2.1.20
   Indoleglycerol phosphate ⇌ Glyceraldehyde3-phosphate + indol  (cytosol)
   Genes: 47715_._247_._peg_._2315 and 47715_._247_._peg_._2316

7. L-serine hydro-lyase (adding indole; L-tryptophan-forming), EC 4.2.1.122, 4.2.1.20
   L-Serine + indol → H2O + L-Tryptophan  (cytosol)
   Genes: 47715_._247_._peg_._2315 and 47715_._247_._peg_._2316